Fatty acid activation (endoplasmic reticular) in Homo sapiens
Subsystem of blankName (saracardoso/Metabolic_Models), a genome-scale metabolic model of Homo sapiens. It holds 55 reactions and 11 genes.

reaction | equation | compartment | EC | gene rule | PMID
MAR02942 | AMP + lauroyl-CoA + PPi <=> ATP + CoA + lauric acid | endoplasmic reticulum | 6.2.1.3 | ACSL4 or ACSBG1 or ACSL3 or ACSBG2 or SLC27A2 or ACSL1 or ACSL6 or ACSL5 or MEIKIN | -
MAR02943 | AMP + PPi + tridecanoyl-CoA <=> ATP + CoA + tridecylic acid | endoplasmic reticulum | 6.2.1.3 | ACSL4 or ACSBG1 or ACSL3 or ACSBG2 or SLC27A2 or ACSL1 or ACSL6 or ACSL5 or MEIKIN | -
MAR02944 | AMP + myristoyl-CoA + PPi <=> ATP + CoA + myristic acid | endoplasmic reticulum | 6.2.1.3 | ACSL4 or ACSBG1 or ACSL3 or ACSBG2 or SLC27A2 or ACSL1 or ACSL6 or ACSL5 or MEIKIN | -
MAR02945 | 5-tetradecenoyl-CoA + AMP + PPi <=> ATP + CoA + physeteric acid | endoplasmic reticulum | 6.2.1.3 | ACSL4 or ACSBG1 or ACSL3 or ACSBG2 or SLC27A2 or ACSL1 or ACSL6 or ACSL5 or MEIKIN | -
MAR02946 | (9E)-tetradecenoic acid + ATP + CoA <=> (9E)-tetradecenoyl-CoA + AMP + PPi | endoplasmic reticulum | 6.2.1.3 | ACSL4 or ACSBG1 or ACSL3 or ACSBG2 or SLC27A2 or ACSL1 or ACSL6 or ACSL5 or MEIKIN | -
MAR02947 | (7Z)-tetradecenoic acid + ATP + CoA <=> (7Z)-tetradecenoyl-CoA + AMP + PPi | endoplasmic reticulum | 6.2.1.3 | ACSL4 or ACSBG1 or ACSL3 or ACSBG2 or SLC27A2 or ACSL1 or ACSL6 or ACSL5 or MEIKIN | -
MAR02948 | AMP + pentadecanoyl-CoA + PPi <=> ATP + CoA + pentadecylic acid | endoplasmic reticulum | 6.2.1.3 | ACSL4 or ACSBG1 or ACSL3 or ACSBG2 or SLC27A2 or ACSL1 or ACSL6 or ACSL5 or MEIKIN | -
MAR02949 | AMP + palmitoyl-CoA + PPi => ATP + CoA + palmitate | endoplasmic reticulum | 6.2.1.3 | ACSL4 or ACSBG1 or ACSL3 or ACSBG2 or SLC27A2 or ACSL1 or ACSL6 or ACSL5 or MEIKIN | 8584017, 10548543, 17379924, 17681178, 10548543 Closed in the default model.
MAR02951 | 7-hexadecenoyl-CoA + AMP + PPi <=> 7-palmitoleic acid + ATP + CoA | endoplasmic reticulum | 6.2.1.3 | ACSL4 or ACSBG1 or ACSL3 or ACSBG2 or SLC27A2 or ACSL1 or ACSL6 or ACSL5 or MEIKIN | -
MAR02952 | AMP + palmitoleoyl-CoA + PPi <=> ATP + CoA + palmitolate | endoplasmic reticulum | 6.2.1.3 | ACSL4 or ACSBG1 or ACSL3 or ACSBG2 or SLC27A2 or ACSL1 or ACSL6 or ACSL5 or MEIKIN | 8584017, 9784915, 10479480
MAR02954 | AMP + heptadecanoyl-CoA + PPi <=> ATP + CoA + margaric acid | endoplasmic reticulum | 6.2.1.3 | ACSL4 or ACSBG1 or ACSL3 or ACSBG2 or SLC27A2 or ACSL1 or ACSL6 or ACSL5 or MEIKIN | -
MAR02955 | (10Z)-heptadecenoic acid + ATP + CoA <=> (10Z)-heptadecenoyl-CoA + AMP + PPi | endoplasmic reticulum | 6.2.1.3 | ACSL4 or ACSBG1 or ACSL3 or ACSBG2 or SLC27A2 or ACSL1 or ACSL6 or ACSL5 or MEIKIN | -
MAR02956 | 9-heptadecenoyl-CoA + AMP + PPi <=> 9-heptadecylenic acid + ATP + CoA | endoplasmic reticulum | 6.2.1.3 | ACSL4 or ACSBG1 or ACSL3 or ACSBG2 or SLC27A2 or ACSL1 or ACSL6 or ACSL5 or MEIKIN | -
MAR02957 | AMP + PPi + stearoyl-CoA <=> ATP + CoA + stearate | endoplasmic reticulum | 6.2.1.3 | ACSL4 or ACSBG1 or ACOT2 or ACSL3 or ACSBG2 or SLC27A2 or ACSL1 or ACSL6 or ACOT4 or ACSL5 or MEIKIN | 8584017
MAR02959 | ATP + CoA + oleate => AMP + oleoyl-CoA + PPi | endoplasmic reticulum | 6.2.1.3 | ACSL4 or ACSBG1 or ACSL3 or ACSBG2 or SLC27A2 or ACSL1 or ACSL6 or ACSL5 or MEIKIN | 8584017
MAR02961 | (9E)-octadecenoyl-CoA + AMP + PPi <=> ATP + CoA + elaidate | endoplasmic reticulum | 6.2.1.3 | ACSL4 or ACSBG1 or ACSL3 or ACSBG2 or SLC27A2 or ACSL1 or ACSL6 or ACSL5 or MEIKIN | -
MAR02962 | (13Z)-octadecenoic acid + ATP + CoA <=> (13Z)-octadecenoyl-CoA + AMP + PPi | endoplasmic reticulum | 6.2.1.3 | ACSL4 or ACSBG1 or ACSL3 or ACSBG2 or SLC27A2 or ACSL1 or ACSL6 or ACSL5 or MEIKIN | -
MAR02963 | AMP + cis-vaccenoyl-CoA + PPi <=> ATP + cis-vaccenic acid + CoA | endoplasmic reticulum | 6.2.1.3 | ACSL4 or ACSBG1 or ACSL3 or ACSBG2 or SLC27A2 or ACSL1 or ACSL6 or ACSL5 or MEIKIN | -
MAR02964 | (6Z,9Z)-octadecadienoic acid + ATP + CoA <=> (6Z,9Z)-octadecadienoyl-CoA + AMP + PPi | endoplasmic reticulum | 6.2.1.3 | ACSL4 or ACSBG1 or ACSL3 or ACSBG2 or SLC27A2 or ACSL1 or ACSL6 or ACSL5 or MEIKIN | -
MAR02965 | AMP + nonadecanoyl-CoA + PPi <=> ATP + CoA + nonadecylic acid | endoplasmic reticulum | 6.2.1.3 | ACSL4 or ACSBG1 or ACSL3 or ACSBG2 or SLC27A2 or ACSL1 or ACSL6 or ACSL5 or MEIKIN | -
MAR02966 | AMP + eicosanoyl-CoA + PPi <=> ATP + CoA + eicosanoate | endoplasmic reticulum | 6.2.1.3 | ACSL4 or ACSBG1 or ACSL3 or ACSBG2 or SLC27A2 or ACSL1 or ACSL6 or ACSL5 or MEIKIN | -
MAR02967 | (11Z)-eicosenoyl-CoA + AMP + PPi <=> ATP + cis-gondoic acid + CoA | endoplasmic reticulum | 6.2.1.3 | ACSL4 or ACSBG1 or ACSL3 or ACSBG2 or SLC27A2 or ACSL1 or ACSL6 or ACSL5 or MEIKIN | -
MAR02968 | (13Z)-eicosenoic acid + ATP + CoA <=> (13Z)-eicosenoyl-CoA + AMP + PPi | endoplasmic reticulum | 6.2.1.3 | ACSL4 or ACSBG1 or ACSL3 or ACSBG2 or SLC27A2 or ACSL1 or ACSL6 or ACSL5 or MEIKIN | -
MAR02969 | 9-eicosenoic acid + ATP + CoA <=> 9-eicosenoyl-CoA + AMP + PPi | endoplasmic reticulum | 6.2.1.3 | ACSL4 or ACSBG1 or ACSL3 or ACSBG2 or SLC27A2 or ACSL1 or ACSL6 or ACSL5 or MEIKIN | -
MAR02970 | (8Z,11Z)-eicosadienoyl-CoA + AMP + PPi <=> 8,11-eicosadienoic acid + ATP + CoA | endoplasmic reticulum | 6.2.1.3 | ACSL4 or ACSBG1 or ACSL3 or ACSBG2 or SLC27A2 or ACSL1 or ACSL6 or ACSL5 or MEIKIN | -
MAR02971 | (5Z,8Z,11Z)-eicosatrienoyl-CoA + AMP + PPi <=> ATP + CoA + mead acid | endoplasmic reticulum | 6.2.1.3 | ACSL4 or ACSBG1 or ACSL3 or ACSBG2 or SLC27A2 or ACSL1 or ACSL6 or ACSL5 or MEIKIN | -
MAR02972 | AMP + heneicosanoyl-CoA + PPi <=> ATP + CoA + henicosanoic acid | endoplasmic reticulum | 6.2.1.3 | ACSL4 or ACSBG1 or ACSL3 or ACSBG2 or SLC27A2 or ACSL1 or ACSL6 or ACSL5 or MEIKIN | -
MAR02973 | AMP + docosanoyl-CoA + PPi => ATP + behenic acid + CoA | endoplasmic reticulum | 6.2.1.3 | ACSL4 or ACSBG1 or ACSL3 or ACSBG2 or SLC27A2 or ACSL1 or ACSL6 or ACSL5 or MEIKIN | - Closed in the default model.
MAR02974 | (13Z)-docosenoyl-CoA + AMP + PPi <=> ATP + cis-erucic acid + CoA | endoplasmic reticulum | 6.2.1.3 | ACSL4 or ACSBG1 or ACSL3 or ACSBG2 or SLC27A2 or ACSL1 or ACSL6 or ACSL5 or MEIKIN | -
MAR02975 | (11Z)-docosenoyl-CoA + AMP + PPi <=> ATP + cis-cetoleic acid + CoA | endoplasmic reticulum | 6.2.1.3 | ACSL4 or ACSBG1 or ACSL3 or ACSBG2 or SLC27A2 or ACSL1 or ACSL6 or ACSL5 or MEIKIN | -
MAR02976 | AMP + PPi + tricosanoyl-CoA <=> ATP + CoA + tricosanoic acid | endoplasmic reticulum | 6.2.1.3 | ACSL4 or ACSBG1 or ACSL3 or ACSBG2 or SLC27A2 or ACSL1 or ACSL6 or ACSL5 or MEIKIN | -
MAR02977 | AMP + PPi + tetracosanoyl-CoA <=> ATP + CoA + lignocerate | endoplasmic reticulum | 6.2.1.3 | ACSL4 or ACSBG1 or ACSL3 or ACSBG2 or SLC27A2 or ACSL1 or ACSL6 or ACSL5 or MEIKIN | -
MAR02978 | (15Z)-tetracosenoyl-CoA + AMP + PPi <=> ATP + CoA + nervonic acid | endoplasmic reticulum | 6.2.1.3 | ACSL4 or ACSBG1 or ACSL3 or ACSBG2 or SLC27A2 or ACSL1 or ACSL6 or ACSL5 or MEIKIN | -
MAR02979 | AMP + hexacosanoyl-CoA + PPi <=> ATP + cerotic acid + CoA | endoplasmic reticulum | 6.2.1.3 | ACSL4 or ACSBG1 or ACSL3 or ACSBG2 or SLC27A2 or ACSL1 or ACSL6 or ACSL5 or MEIKIN | -
MAR02980 | AMP + hexacosenoyl-CoA + PPi <=> ATP + CoA + ximenic acid | endoplasmic reticulum | 6.2.1.3 | ACSL4 or ACSBG1 or ACSL3 or ACSBG2 or SLC27A2 or ACSL1 or ACSL6 or ACSL5 or MEIKIN | -
MAR02981 | AMP + linolenoyl-CoA + PPi <=> ATP + CoA + linolenate | endoplasmic reticulum | 6.2.1.3 | ACSL4 or ACSBG1 or ACSL3 or ACSBG2 or SLC27A2 or ACSL1 or ACSL6 or ACSL5 or MEIKIN | -
MAR02982 | (6Z,9Z,12Z,15Z)-octadecatetraenoyl-CoA + AMP + PPi => ATP + CoA + stearidonic acid | endoplasmic reticulum | 6.2.1.3 | ACSL4 or ACSBG1 or ACSL3 or ACSBG2 or SLC27A2 or ACSL1 or ACSL6 or ACSL5 or MEIKIN | - Closed in the default model.
MAR02983 | (8Z,11Z,14Z,17Z)-eicosatetraenoyl-CoA + AMP + PPi <=> ATP + CoA + omega-3-arachidonic acid | endoplasmic reticulum | 6.2.1.3 | ACSL4 or ACSBG1 or ACSL3 or ACSBG2 or SLC27A2 or ACSL1 or ACSL6 or ACSL5 or MEIKIN | -
MAR02984 | (5Z,8Z,11Z,14Z,17Z)-eicosapentaenoyl-CoA + AMP + PPi => ATP + CoA + EPA | endoplasmic reticulum | 6.2.1.3 | ACSL4 or ACSBG1 or ACSL3 or ACSBG2 or SLC27A2 or ACSL1 or ACSL6 or ACSL5 or MEIKIN | 10479480, 9784915, 10479480, 9784915 Closed in the default model.
MAR02985 | (7Z,10Z,13Z,16Z,19Z)-docosapentaenoyl-CoA + AMP + PPi <=> ATP + CoA + DPA | endoplasmic reticulum | 6.2.1.3 | ACSL4 or ACSBG1 or ACSL3 or ACSBG2 or SLC27A2 or ACSL1 or ACSL6 or ACSL5 or MEIKIN | -
MAR02986 | (9Z,12Z,15Z,18Z,21Z)-TPA + ATP + CoA <=> (9Z,12Z,15Z,18Z,21Z)-tetracosapentaenoyl-CoA + AMP + PPi | endoplasmic reticulum | 6.2.1.3 | ACSL4 or ACSBG1 or ACSL3 or ACSBG2 or SLC27A2 or ACSL1 or ACSL6 or ACSL5 or MEIKIN | -
MAR02987 | (6Z,9Z,12Z,15Z,18Z,21Z)-THA + ATP + CoA <=> (6Z,9Z,12Z,15Z,18Z,21Z)-tetracosahexaenoyl-CoA + AMP + PPi | endoplasmic reticulum | 6.2.1.3 | ACSL4 or ACSBG1 or ACSL3 or ACSBG2 or SLC27A2 or ACSL1 or ACSL6 or ACSL5 or MEIKIN | 9784915, 9784915
MAR02988 | (4Z,7Z,10Z,13Z,16Z,19Z)-docosahexaenoyl-CoA + AMP + PPi <=> ATP + CoA + DHA | endoplasmic reticulum | 6.2.1.3 | ACSL4 or ACSBG1 or ACSL3 or ACSBG2 or SLC27A2 or ACSL1 or ACSL6 or ACSL5 or MEIKIN | -
MAR02989 | (11Z,14Z,17Z)-eicosatrienoic acid + ATP + CoA <=> (11Z,14Z,17Z)-eicosatrienoyl-CoA + AMP + PPi | endoplasmic reticulum | 6.2.1.3 | ACSL4 or ACSBG1 or ACSL3 or ACSBG2 or SLC27A2 or ACSL1 or ACSL6 or ACSL5 or MEIKIN | -
MAR02990 | 13,16,19-docosatrienoic acid + ATP + CoA <=> 13,16,19-docosatrienoyl-CoA + AMP + PPi | endoplasmic reticulum | 6.2.1.3 | ACSL4 or ACSBG1 or ACSL3 or ACSBG2 or SLC27A2 or ACSL1 or ACSL6 or ACSL5 or MEIKIN | -
MAR02991 | AMP + linoleoyl-CoA + PPi => ATP + CoA + linoleate | endoplasmic reticulum | 6.2.1.3 | ACSL4 or ACSBG1 or ACSL3 or ACSBG2 or SLC27A2 or ACSL1 or ACSL6 or ACSL5 or MEIKIN | 8584017 Closed in the default model.
MAR02992 | AMP + gamma-linolenoyl-CoA + PPi <=> ATP + CoA + gamma-linolenate | endoplasmic reticulum | 6.2.1.3 | ACSL4 or ACSBG1 or ACSL3 or ACSBG2 or SLC27A2 or ACSL1 or ACSL6 or ACSL5 or MEIKIN | 8584017
MAR02994 | AMP + dihomo-gamma-linolenoyl-CoA + PPi <=> ATP + CoA + dihomo-gamma-linolenate | endoplasmic reticulum | 6.2.1.3 | ACSL4 or ACSBG1 or ACSL3 or ACSBG2 or SLC27A2 or ACSL1 or ACSL6 or ACSL5 or MEIKIN | -
MAR02996 | AMP + arachidonyl-CoA + PPi => arachidonate + ATP + CoA | endoplasmic reticulum | 6.2.1.3 | ACSL4 or ACSBG1 or ACSL3 or ACSBG2 or SLC27A2 or ACSL1 or ACSL6 or ACSL5 or MEIKIN | 8584017, 12525535, 11889465 Closed in the default model.
MAR02998 | (7Z,10Z,13Z,16Z)-docosatetraenoyl-CoA + AMP + PPi <=> adrenic acid + ATP + CoA | endoplasmic reticulum | 6.2.1.3 | ACSL4 or ACSBG1 or ACSL3 or ACSBG2 or SLC27A2 or ACSL1 or ACSL6 or ACSL5 or MEIKIN | -
MAR02999 | (9Z,12Z,15Z,18Z)-TTA + ATP + CoA <=> (9Z,12Z,15Z,18Z)-tetracosatetraenoyl-CoA + AMP + PPi | endoplasmic reticulum | 6.2.1.3 | ACSL4 or ACSBG1 or ACSL3 or ACSBG2 or SLC27A2 or ACSL1 or ACSL6 or ACSL5 or MEIKIN | -
MAR03000 | (6Z,9Z,12Z,15Z,18Z)-TPA + ATP + CoA <=> (6Z,9Z,12Z,15Z,18Z)-tetracosapentaenoyl-CoA + AMP + PPi | endoplasmic reticulum | 6.2.1.3 | ACSL4 or ACSBG1 or ACSL3 or ACSBG2 or SLC27A2 or ACSL1 or ACSL6 or ACSL5 or MEIKIN | 10479480, 9784915, 10479480, 9784915
MAR03001 | (4Z,7Z,10Z,13Z,16Z)-DPA + ATP + CoA <=> (4Z,7Z,10Z,13Z,16Z)-docosapentaenoyl-CoA + AMP + PPi | endoplasmic reticulum | 6.2.1.3 | ACSL4 or ACSBG1 or ACSL3 or ACSBG2 or SLC27A2 or ACSL1 or ACSL6 or ACSL5 or MEIKIN | -
MAR03002 | (11Z,14Z)-eicosadienoic acid + ATP + CoA <=> (11Z,14Z)-eicosadienoyl-CoA + AMP + PPi | endoplasmic reticulum | 6.2.1.3 | ACSL4 or ACSBG1 or ACSL3 or ACSBG2 or SLC27A2 or ACSL1 or ACSL6 or ACSL5 or MEIKIN | -
MAR03003 | (13Z,16Z)-docosadienoic acid + ATP + CoA <=> (13Z,16Z)-docosadienoyl-CoA + AMP + PPi | endoplasmic reticulum | 6.2.1.3 | ACSL4 or ACSBG1 or ACSL3 or ACSBG2 or SLC27A2 or ACSL1 or ACSL6 or ACSL5 or MEIKIN | -